Cardiolipin Biosynthesis CL(8:0/i-17:0/i-20:0/23:0) (SMP0451417)

Organism: Homo sapiens
Category: Metabolite Pathway / Metabolic

Description:
Cardiolipin (CL) is an important component of the inner mitochondrial membrane where it constitutes about 20% of the total lipid composition. It is essential for the optimal function of numerous enzymes that are involved in mitochondrial energy metabolism (Wikipedia). Cardiolipin biosynthesis occurs mainly in the mitochondria, but there also exists an alternative synthesis route for CDP-diacylglycerol that takes place in the endoplasmic reticulum. This second route may supplement this pathway. All membrane-localized enzymes are coloured dark green in the image. First, dihydroxyacetone phosphate (or glycerone phosphate) from glycolysis is used by the cytosolic enzyme glycerol-3-phosphate dehydrogenase [NAD(+)] to synthesize sn-glycerol 3-phosphate. Second, the mitochondrial outer membrane enzyme glycerol-3-phosphate acyltransferase esterifies an acyl-group to the sn-1 position of sn-glycerol 3-phosphate to form 1-acyl-sn-glycerol 3-phosphate (lysophosphatidic acid or LPA). Third, the enzyme 1-acyl-sn-glycerol-3-phosphate acyltransferase converts LPA into phosphatidic acid (PA or 1,2-diacyl-sn-glycerol 3-phosphate) by esterifying an acyl-group to the sn-2 position of the glycerol backbone. PA is then transferred to the inner mitochondrial membrane to continue cardiolipin synthesis. Fourth, magnesium-dependent phosphatidate cytidylyltransferase catalyzes the conversion of PA into CDP-diacylglycerol. Fifth, CDP-diacylglycerol--glycerol-3-phosphate 3-phosphatidyltransferase synthesizes phosphatidylglycerophosphate (PGP). Sixth, phosphatidylglycerophosphatase and protein-tyrosine phosphatase dephosphorylates PGP to form phosphatidylglycerol (PG). Last, cardiolipin synthase catalyzes the synthesis of cardiolipin by transferring a phosphatidyl group from a second CDP-diacylglycerol to PG. It requires a divalent metal cation cofactor.

Reactions among these elements:
1. Dihydroxyacetone phosphate + NADH => Glycerol 3-phosphate + NAD; enzyme: Glycerol-3-phosphate dehydrogenase [NAD(+)], cytoplasmic (GPD1)
2. Octanoyl-CoA + Glycerol 3-phosphate => Coenzyme A + LysoPA(8:0/0:0); enzyme: Glycerol-3-phosphate acyltransferase (GPAM)
3. LysoPA(8:0/0:0) + Isoheptadecanoyl-CoA => Coenzyme A + PA(8:0/i-17:0); enzyme: 1-Acyl-sn-glycerol-3-phosphate acyltransferase epsilon

Proteins:
Glycerol-3-phosphate dehydrogenase [NAD(+)], cytoplasmic (GPD1, P21695); 1-Acyl-sn-glycerol-3-phosphate acyltransferase epsilon (AGPAT5, Q9NUQ2); Phosphatidate cytidylyltransferase 2 (CDS2, O95674); CDP-diacylglycerol--glycerol-3-phosphate 3-phosphatidyltransferase, mitochondrial (PGS1, Q32NB8); Phosphatidylglycerophosphatase and protein-tyrosine phosphatase 1 (PTPMT1, Q8WUK0); Cardiolipin synthase (CRLS1, Q9UJA2); Glycerol-3-phosphate acyltransferase

Genes in the diagram:
GPAM

Metabolites:
Coenzyme A; Cytidine monophosphate; Cytidine triphosphate; Dihydroxyacetone phosphate; Glycerol 3-phosphate; Hydrogen Ion; Isoheptadecanoyl-CoA; LysoPA(8:0/0:0); NAD; NADH; Octanoyl-CoA; PA(8:0/i-17:0); PG(16:0/16:0); Phosphate; Pyrophosphate; Water

References:
PMID 16678169, PMID 21173190, PMID 22409430, PMID 18238778, PMID 16460752, PMID 24549054, PMID 7772607, PMID 14702039, PMID 17974005